AGORA2 Escherichia coli O26 H11 str CVM10026: Butanoate metabolism
Organism: Escherichia coli O26 H11 str CVM10026
7 reactions and 7 genes.

1. (S)-3-Hydroxybutanoyl-coa[c] 3-epimerase, EC 5.1.2.3
   (S)-3-hydroxybutanoyl-CoA(4-) <=> (R)-3-hydroxybutanoyl-CoA(4-)  (cytosol)
   Genes: BC59_RS18495 or BC59_RS02365

2. (R)-3-Hydroxybutanoate:NAD+ oxidoreductase, EC 1.1.1.30
   (R)-3-hydroxybutyrate + NAD+ <=> Acetoacetate + H+ + NADH  (cytosol)
   Genes: BC59_RS11135

3. glutaryl-CoA dehydrogenase, EC 1.3.8.6
   FAD + glutaryl-CoA(5-) + H+ => crotonoyl-CoA(4-) + CO2 + FADH2  (cytosol)

4. acyl-CoA dehydrogenase (butanoyl-CoA), EC 1.3.8.1
   crotonoyl-CoA(4-) + H+ + NADH <=> Butanoyl-CoA + NAD+  (cytosol)
   Genes: BC59_RS25035

5. malate decarboxylating oxidoreductase (decarboxylating), EC 1.1.1.83
   D-Malate + NAD+ => CO2 + NADH + Pyruvate  (cytosol)
   Genes: BC59_RS19210 and BC59_RS19210

6. succinate-semialdehyde dehydrogenase (NAD), reversible, EC 1.2.1.16, 1.2.1.24
   H2O + NAD+ + Succinic semialdehyde <=> 2 H+ + NADH + Succinate  (cytosol)
   Genes: BC59_RS12590

7. succinate-semialdehyde dehydrogenase (NADP), reversible, EC 1.2.1.16
   H2O + NADP+ + Succinic semialdehyde <=> 2 H+ + NADPH + Succinate  (cytosol)
   Genes: BC59_RS03840